Valine, leucine and isoleucine biosynthesis in Kosakonia sacchari SP1
Subsystem of KBase model GCF_000300455.3, a genome-scale metabolic model of Kosakonia sacchari SP1. It holds 9 reactions and 7 genes.
The model file names no subsystems; reactions are grouped by the subsystem or pathway that their identifiers have in BiGG, VMH, KEGG or MetaCyc, so a group may be only a fragment of its pathway.

reaction | equation | compartment | EC | gene rule | PMID
rxn03436_c0: (S)-2-Aceto-2-hydroxybutanoate:NADP+ oxidoreductase (isomerizing) | 2-Aceto-2-hydroxybutanoate <=> (R)-3-Hydroxy-3-methyl-2-oxopentanoate | cytosol | 1.1.1.86, 5.4.99.3 | ilvC | -
rxn03435_c0: (R)-2,3-Dihydroxy-3-methylpentanoate:NADP+ oxidoreductase (isomerizing) | NADP + 2,3-Dihydroxy-3-methylvalerate <=> NADPH + H+ + (R)-3-Hydroxy-3-methyl-2-oxopentanoate | cytosol | 1.1.1.86 | ilvC | -
rxn00904_c0: L-Valine:pyruvate aminotransferase | Pyruvate + L-Valine <=> L-Alanine + 3-Methyl-2-oxobutanoate | cytosol | 2.6.1.66 | avtA | -
rxn00902_c0: acetyl-CoA:3-methyl-2-oxobutanoate C-acetyltransferase (thioester-hydrolysing, carboxymethyl-forming) | H2O + Acetyl-CoA + 3-Methyl-2-oxobutanoate => CoA + H+ + 2-Isopropylmalate | cytosol | 2.3.3.13, 4.1.3.12 | leuA and leuA | -
rxn02789_c0: 2-Isopropylmalate hydro-lyase | 2-Isopropylmalate <=> H2O + 2-Isopropylmaleate | cytosol | 4.2.1.33 | leuD or leuC or (leuD and leuC) | -
rxn02811_c0: 3-Isopropylmalate hydro-lyase | 3-Isopropylmalate <=> H2O + 2-Isopropylmaleate | cytosol | 4.2.1.33 | leuD or leuC or (leuD and leuC) | -
rxn03062_c0: 3-Isopropylmalate:NAD+ oxidoreductase | NAD + 3-Isopropylmalate <=> NADH + H+ + 2-isopropyl-3-oxosuccinate | cytosol | 1.1.1.85 | leuB | -
rxn03437_c0: (R)-2,3-Dihydroxy-3-methylpentanoate hydro-lyase | 2,3-Dihydroxy-3-methylvalerate => H2O + 3MOP | cytosol | 4.2.1.9 | ilvD | -
rxn03068_c0: (R)-2,3-Dihydroxy-3-methylbutanoate:NADP+ oxidoreductase (isomerizing) | NADP + 2,3-Dihydroxy-isovalerate <=> NADPH + H+ + 2-Oxo-3-hydroxyisovalerate | cytosol | 1.1.1.86 | ilvC | -